1415775.6 (emmamglass/Bacterial_Pathogens_GENRE_Database): D-Alanine metabolism
Organism: Clostridium baratii str. Sullivan
3 reactions and 5 genes.
The model file names no subsystems; reactions are grouped by the subsystem or pathway that their identifiers have in BiGG, VMH, KEGG or MetaCyc, so a group may be only a fragment of its pathway.
Identifiers like cbv:U729_1935 are KEGG genes, often of other species, which seem to stand in for this genome's matching genes.

1. ALAR (rxn38030_c), EC 5.1.1.1
   L-Alanine <-> D-Alanine  (cytosol)
   Genes: cbv:U729_1935

2. D-Alanine:poly(ribitol phosphate) ligase (AMP-forming) (rxn06227_c), EC 6.1.1.13
   D-Alanine + (Ribitol phosphate)n + ATP <-> O-D-Alanyl-poly(ribitol phosphate) + PPi + AMP + H+  (cytosol)
   Genes: cbv:U729_573 or cbv:U729_575

3. ALAALAr (rxn38070_c), EC 6.3.2.4
   ATP + 2 D-Alanine -> ADP + Phosphate + H+ + Ala-Ala  (cytosol)
   Genes: cbv:U729_353 or elm:ELI_4118